1150298.0 (lanl/friendlyNets): Valine, leucine and isoleucine degradation
Organism: Fusicatenibacter saccharivorans
4 reactions and 2 genes.
The model file names no subsystems; reactions are grouped by the subsystem or pathway that their identifiers have in BiGG, VMH, KEGG or MetaCyc, so a group may be only a fragment of its pathway.

1. Propanoyl-CoA:carbon-dioxide ligase (ADP-forming), EC 6.4.1.3
   Propionyl-CoA + ATP + H2CO3 → D-methylmalonyl-CoA + ADP + Phosphate + H+  (cytosol)
   Genes: WP_055218042.1

2. L-Isoleucine:2-oxoglutarate aminotransferase, EC 2.6.1.42
   L-Isoleucine + 2-Oxoglutarate ⇌ 3MOP + L-Glutamate  (cytosol)
   Genes: WP_022461483.1

3. L-Valine:2-oxoglutarate aminotransferase, EC 2.6.1.42, 2.6.1.6
   L-Valine + 2-Oxoglutarate ⇌ L-Glutamate + 3-Methyl-2-oxobutanoate  (cytosol)
   Genes: WP_022461483.1

4. L-Leucine:2-oxoglutarate aminotransferase, EC 2.6.1.42, 2.6.1.6, 2.6.1.67
   2-Oxoglutarate + L-Leucine ⇌ 4MOP + L-Glutamate  (cytosol)
   Genes: WP_022461483.1